One subsystem of KBase model GCF_000238215.1, a genome-scale metabolic model of Tannerella forsythia 92A2: 4 reactions and 2 genes.
The model file names no subsystems; reactions are grouped by the subsystem or pathway that their identifiers have in BiGG, VMH, KEGG or MetaCyc, so a group may be only a fragment of its pathway.

- H2O + Bactoprenyl diphosphate -> Phosphate + 2 H+ + Undecaprenylphosphate in the cytosol. Undecaprenyl-diphosphate phosphohydrolase (EC 3.6.1.27), encoded by BFO_RS07695.
- Undecaprenylphosphate + UDPMurAc(oyl-L-Ala-D-gamma-Glu-L-Lys-D-Ala-D-Ala) <-> UMP + MurAc(oyl-L-Ala-D-gamma-Glu-L-Lys-D-Ala-D-Ala)-diphospho- undecaprenol in the cytosol. UDPMurAc(oyl-L-Ala-D-gamma-Glu-L-Lys-D-Ala-D-Ala):undecaprenyl-phosphate phospho-N-acetylmuramoyl-pentapeptide-transferase (EC 2.7.8.13), encoded by mraY.
- Undecaprenylphosphate + UDP-N-acetylmuramoyl-L-alanyl-D-glutamyl-6-carboxy-L-lysyl-D-alanyl- D-alanine <-> UMP + Undecaprenyl-diphospho-N-acetylmuramoyl-L-alanyl-D-glutamyl-meso-2-6-diaminopimeloyl-D-alanyl-D-alanine in the cytosol. UDP-N-acetylmuramoyl-L-alanyl-gamma-D-glutamyl-meso-2,6-diaminopimeloyl-D-alanyl-D-alanine:undecaprenyl-phosphate phospho-N-acetylmuramoyl-pentapeptide-transferase (EC 2.7.8.13), encoded by mraY.
- UDP-N-acetylglucosamine + Undecaprenyl-diphospho-N-acetylmuramoyl-L-alanyl-D-glutamyl-meso-2-6-diaminopimeloyl-D-alanyl-D-alanine -> UDP + Undecaprenyl-diphospho-N-acetylmuramoyl--N-acetylglucosamine-L-ala-D-glu-meso-2-6-diaminopimeloyl-D-ala-D-ala in the cytosol. UDP-N-acetyl-D-glucosamine:undecaprenyl-diphospho-N-acetylmuramoyl-L-alanyl-gamma-D-glutamyl-meso-2,6-diaminopimeloyl-D-alanyl-D-alanine 4-beta-N-acetylglucosaminlytransferase (EC 2.4.1.227), no gene assigned.

Genes: mraY, BFO_RS07695

Subsystem: Peptidoglycan biosynthesis